Gut microbiome atlas model msp_0250: Vitamin B6 metabolism
Organism: [Ruminococcus] lactaris (metagenomic species pangenome msp_0250)
8 reactions.
The model file names no subsystems; reactions are grouped by the subsystem or pathway that their identifiers have in BiGG, VMH, KEGG or MetaCyc, so a group may be only a fragment of its pathway.

- ATP + Pyridoxal → ADP + Pyridoxal phosphate in the cytosol. ATP:pyridoxal 5'-phosphotransferase (EC 2.7.1.35), no gene assigned.
- NADPH + H+ + Pyridoxal → NADP + Pyridoxol in the cytosol. Pyridoxine:NADP+ 4-oxidoreductase (EC 1.1.1.65), no gene assigned.
- ATP + Pyridoxol → ADP + Pyridoxine phosphate in the cytosol. ATP:pyridoxal 5'-phosphotransferase (EC 2.7.1.35), no gene assigned.
- ATP + PM → ADP + Pyridoxamine phosphate in the cytosol. ATP:pyridoxal 5'-phosphotransferase (EC 2.7.1.35), no gene assigned.
- 2-Oxoglutarate + 4-(Phosphonooxy)-threonine ⇌ L-Glutamate + 2-Oxo-3-hydroxy-4-phosphobutanoate in the cytosol. O-Phospho-4-hydroxy-L-threonine:2-oxoglutarate aminotransferase (EC 2.6.1.52), no gene assigned.
- H2O + 4-(Phosphonooxy)-threonine → Phosphate + H+ + 4-Hydroxy-L-threonine in the cytosol. O-Phospho-4-hydroxy-L-threonine phospho-lyase (adding water) (EC 4.2.3.1), no gene assigned.
- NAD + 4-(Phosphonooxy)-threonine ⇌ NADH + H+ + 2-Amino-3-oxo-4-phosphonooxybutyrate in the cytosol. NAD-dependent threonine 4-phosphate dehydrogenase (EC 1.1.1.262), no gene assigned.
- H+ + 2-Amino-3-oxo-4-phosphonooxybutyrate → CO2 + 3-Amino-2-oxopropyl phosphate in the cytosol. rxn05116, no gene assigned.